# Cardiolipin Biosynthesis CL(15:0/18:0/21:0/i-22:0) (SMP0299846)

Organism: Mus musculus
Category: Metabolite Pathway / Metabolic

## Summary
Cardiolipin (CL) is an important component of the inner mitochondrial membrane where it constitutes about 20% of the total lipid composition. It is essential for the optimal function of numerous enzymes that are involved in mitochondrial energy metabolism (Wikipedia). Cardiolipin biosynthesis occurs mainly in the mitochondria, but there also exists an alternative synthesis route for CDP-diacylglycerol that takes place in the endoplasmic reticulum. This second route may supplement this pathway. All membrane-localized enzymes are coloured dark green in the image. First, dihydroxyacetone phosphate (or glycerone phosphate) from glycolysis is used by the cytosolic enzyme glycerol-3-phosphate dehydrogenase [NAD(+)] to synthesize sn-glycerol 3-phosphate. Second, the mitochondrial outer membrane enzyme glycerol-3-phosphate acyltransferase esterifies an acyl-group to the sn-1 position of sn-glycerol 3-phosphate to form 1-acyl-sn-glycerol 3-phosphate (lysophosphatidic acid or LPA). Third, the enzyme 1-acyl-sn-glycerol-3-phosphate acyltransferase converts LPA into phosphatidic acid (PA or 1,2-diacyl-sn-glycerol 3-phosphate) by esterifying an acyl-group to the sn-2 position of the glycerol backbone. PA is then transferred to the inner mitochondrial membrane to continue cardiolipin synthesis. Fourth, magnesium-dependent phosphatidate cytidylyltransferase catalyzes the conversion of PA into CDP-diacylglycerol. Fifth, CDP-diacylglycerol--glycerol-3-phosphate 3-phosphatidyltransferase synthesizes phosphatidylglycerophosphate (PGP). Sixth, phosphatidylglycerophosphatase and protein-tyrosine phosphatase dephosphorylates PGP to form phosphatidylglycerol (PG). Last, cardiolipin synthase catalyzes the synthesis of cardiolipin by transferring a phosphatidyl group from a second CDP-diacylglycerol to PG. It requires a divalent metal cation cofactor.

## References
PMID 3027100, PMID 3755721, PMID 3015943, PMID 1721057, PMID 16682971, PMID 16141072